EMBL GEMs Clostridium dakarense FF1: Alternate Carbon Metabolism
Organism: Clostridium dakarense FF1
78 reactions and 68 genes.
The model file names no subsystems; reactions are grouped by the subsystem or pathway that their identifiers have in BiGG, VMH, KEGG or MetaCyc, so a group may be only a fragment of its pathway.

1. S-Propane-1,2-diol facilitated transport (12PPDt)
   (S)-Propane-1,2-diol [extracellular space] <=> (S)-Propane-1,2-diol [cytosol]
   Genes: WP_071162440.1

2. Lacaldehyde reductase (S-propane-1,2-diol forming) (LCARS), EC 1.1.1.77
   H+ + L-Lactaldehyde + NADH <=> (S)-Propane-1,2-diol + NAD+  (cytosol)
   Genes: WP_042274093.1

3. 2hh24dd hydratase (2HH24DDH1)
   H2O + 2-Hydroxyhepta-2-4-dienedioate => 2,4-Dihydroxyhept-2-enedioate  (cytosol)
   Genes: WP_042275062.1

4. 2,4-dihydroxyhept-2-ene-1,7-dioic acid aldolase (DHEDAA), EC 4.1.2.52
   2,4-Dihydroxyhept-2-enedioate => Pyruvate + Succinic semialdehyde  (cytosol)

5. 5-dehydro-D-gluconate reductase (5DGLCNR), EC 1.1.1.69
   5-Dehydro-D-gluconate + H+ + NADPH <=> D-Gluconate + NADP+  (cytosol)
   Genes: WP_042276285.1

6. Arbutin 6-phosphate glucohydrolase (AB6PGH), EC 3.2.1.86
   Arbutin 6-phosphate + H2O => D-Glucose 6-phosphate + Hydroquinone  (cytosol)
   Genes: WP_042273344.1 or WP_042277833.1

7. Phosphoglucomutase (PGMT), EC 5.4.2.5
   D-Glucose 1-phosphate <=> D-Glucose 6-phosphate  (cytosol)
   Genes: WP_042273300.1 or WP_042276198.1

8. Alpha,alpha-trehalose-phosphate synthase (UDP-forming) (TRE6PS), EC 2.4.1.15
   D-Glucose 6-phosphate + UDPglucose => H+ + Alpha,alpha'-Trehalose 6-phosphate + UDP  (cytosol)

9. Trehalose-6-phosphate hydrolase (TRE6PH), EC 3.2.1.93
   H2O + Alpha,alpha'-Trehalose 6-phosphate => D-Glucose 6-phosphate + D-Glucose  (cytosol)
   Genes: WP_042273673.1

10. Acetyl-CoA:acetoacetyl-CoA transferase (ACACCT), EC 2.8.3.8
   Acetoacetate + Acetyl-CoA => Acetoacetyl-CoA + Acetate  (cytosol)
   Genes: WP_042274709.1 and WP_042277110.1

11. N-Acetylneuraminate lyase (ACNML), EC 4.1.3.3
   N-Acetylneuraminate => N-Acetyl-D-mannosamine + Pyruvate  (cytosol)
   Genes: WP_042273110.1

12. N-acetyl-D-mannosamine kinase (AMANK), EC 2.7.1.60
   N-Acetyl-D-mannosamine + ATP => N-Acetyl-D-mannosamine 6-phosphate + ADP + H+  (cytosol)
   Genes: WP_042275947.1

13. N-acetylmannosamine 6-phosphate epimerase (AMANAPEr), EC 5.1.3.9
   N-Acetyl-D-mannosamine 6-phosphate <=> N-Acetyl-D-glucosamine 6-phosphate  (cytosol)

14. N-acetylglucosamine-6-phosphate deacetylase (AGDC), EC 3.5.1.25
   N-Acetyl-D-glucosamine 6-phosphate + H2O => Acetate + D-Glucosamine 6-phosphate  (cytosol)
   Genes: WP_042277825.1

15. Glucosamine-6-phosphate deaminase (G6PDA), EC 3.5.99.6
   D-Glucosamine 6-phosphate + H2O => D-Fructose 6-phosphate + Ammonium  (cytosol)
   Genes: WP_042277823.1

16. D-fructose 6-phosphate phosphatase (F6PP)
   D-Fructose 6-phosphate + H2O => D-Fructose + Phosphate  (cytosol)
   Genes: WP_042271352.1

17. Hexokinase (D-fructose:ATP) (HEX7), EC 2.7.1.4
   ATP + D-Fructose => ADP + D-Fructose 6-phosphate + H+  (cytosol)
   Genes: WP_042271842.1

18. Mannose-6-phosphate isomerase (MAN6PI), EC 5.3.1.8
   D-Mannose 6-phosphate <=> D-Fructose 6-phosphate  (cytosol)
   Genes: WP_042272009.1

19. Alcohol dehydrogenase (butanol) (ALCD4), EC 1.1.1, 1.1.1.-
   NAD+ + Butanol <=> Butanal + H+ + NADH  (cytosol)
   Genes: WP_052356672.1

20. Allantoate amidohydrolase (ALLTAMH), EC 3.5.3.9
   Allantoate + 2 H+ + 2 H2O => CO2 + 2 Ammonium + (-)-Ureidoglycolate  (cytosol)
   Genes: WP_042274946.1

21. L-fucose isomerase (ARABDI), EC 5.3.1.3
   D Arabinose <=> D-Ribulose  (cytosol)
   Genes: WP_042276981.1

22. Arginine deiminase (ARGDr), EC 3.5.3.6
   L-Arginine + H2O => L-Citrulline + Ammonium  (cytosol)
   Genes: WP_042277345.1

23. 6-phospho-beta-glucosidase (BGLA1)
   H2O + 6pgg c => D-Glucose 6-phosphate + D-Glucose  (cytosol)
   Genes: WP_042273344.1 or WP_042277833.1

24. Acetyl-CoA:butyrate-CoA transferase (BUTCT), EC 2.8.3.8
   Acetyl-CoA + Butyrate (n-C4:0) => Acetate + Butanoyl-CoA  (cytosol)
   Genes: WP_042274709.1 and WP_042277110.1

25. 3,5-cyclic-nucleotide phosphodiesterase (CDGUNPD)
   H2O + Cyclic diguanosine monophosphate => H+ + 5-Phosphoguanylyl(3->5)guanosine  (cytosol)
   Genes: WP_042271562.1 or WP_042272999.1 or WP_042274875.1 or WP_042277777.1 or WP_042277872.1 or WP_052356471.1

26. Cytidine hydrolase (CYTDH), EC 3.2.2.8
   Cytidine + H2O => Cytosine + D-Ribose  (cytosol)
   Genes: WP_042275242.1

27. Ribokinase (RBK), EC 2.7.1.15
   ATP + D-Ribose => ADP + H+ + Alpha-D-Ribose 5-phosphate  (cytosol)
   Genes: WP_042273479.1 or WP_042273546.1

28. Phosphopentomutase (PPM), EC 5.4.2, 5.4.2.2, 5.4.2.7
   Alpha-D-Ribose 1-phosphate <=> Alpha-D-Ribose 5-phosphate  (cytosol)
   Genes: WP_042271910.1

29. Ribose 5-phosphate phosphatase (R5PP)
   H2O + Alpha-D-Ribose 5-phosphate => Phosphate + D-Ribose  (cytosol)
   Genes: WP_042271352.1

30. Deoxyribokinase (DRBK), EC 2.7.1.15
   ATP + Deoxyribose => 2-Deoxy-D-ribose 5-phosphate + ADP + H+  (cytosol)
   Genes: WP_042273479.1 or WP_042273546.1

31. Deoxyribose-phosphate aldolase (DRPA), EC 4.1.2.4
   2-Deoxy-D-ribose 5-phosphate => Acetaldehyde + Glyceraldehyde 3-phosphate  (cytosol)
   Genes: WP_042271450.1

32. Tagatose-bisphosphate aldolase (TGBPA), EC 4.1.2.40
   D-Tagatose 1,6-biphosphate <=> Dihydroxyacetone phosphate + Glyceraldehyde 3-phosphate  (cytosol)

33. Alkaline phosphatase (ALKP), EC 3.1.3.2
   Dihydroxyacetone phosphate + H2O => Dihydroxyacetone + Phosphate  (cytosol)
   Genes: WP_042273708.1

34. Glycerol-3-phosphate dehydrogenase (NADP) (G3PD2), EC 1.1.1.94
   Glycerol 3-phosphate + NADP+ <=> Dihydroxyacetone phosphate + H+ + NADPH  (cytosol)
   Genes: WP_042271617.1

35. Phosphopentomutase 2 (deoxyribose) (PPM2), EC 5.4.2.7
   2-Deoxy-D-ribose 1-phosphate <=> 2-Deoxy-D-ribose 5-phosphate  (cytosol)
   Genes: WP_042271910.1

36. Beta-fructofuranosidase (FFSD), EC 3.2.1.26
   H2O + Sucrose 6-phosphate => D-Fructose + D-Glucose 6-phosphate  (cytosol)
   Genes: WP_042271839.1 or WP_042278358.1

37. Fructose-1-phosphate kinase (FRUK), EC 2.7.1.56
   ATP + D-Fructose 1-phosphate => ADP + D-Fructose 1,6-bisphosphate + H+  (cytosol)
   Genes: WP_042273215.1

38. A-galactosidase (melibiose) (GALS3), EC 3.2.1.22
   H2O + Melibiose => D-Galactose + D-Glucose  (cytosol)

39. Galactokinase (GALKr), EC 2.7.1.6
   ATP + D-Galactose <=> ADP + Alpha-D-Galactose 1-phosphate + H+  (cytosol)
   Genes: WP_042273829.1

40. UDPglucose--hexose-1-phosphate uridylyltransferase (UGLT), EC 2.7.7.12
   Alpha-D-Galactose 1-phosphate + UDPglucose <=> D-Glucose 1-phosphate + UDPgalactose  (cytosol)

41. UDPglucose 4-epimerase (UDPG4E), EC 5.1.3.2
   UDPglucose <=> UDPgalactose  (cytosol)
   Genes: WP_042271160.1 or WP_042271196.1 or WP_042273832.1 or WP_081712115.1

42. Glucuronate isomerase (D-glucuronate) (GUI1), EC 5.3.1.12
   D-Glucuronate <=> D-Fructuronate  (cytosol)
   Genes: WP_042276294.1

43. Mannonate oxidoreductase (MANAO), EC 1.1.1.57
   D-Mannonate + NAD+ <=> D-Fructuronate + H+ + NADH  (cytosol)

44. Glucuronate isomerase (D-galacturonate) (GUI2), EC 5.3.1.12
   D-Galacturonate <=> D-Tagaturonate  (cytosol)
   Genes: WP_042276294.1

45. 3-hydroxyadipyl-CoA dehydrogenase (NAD+) (HADPCOADH3), EC 1.1.1.35
   (3S)-3-Hydroxyadipyl-CoA + NAD+ <=> H+ + NADH + 3-Oxoadipyl-CoA  (cytosol)

46. Acetyl-CoA:hexanoate-CoA transferase (HXCT), EC 2.8.3.8
   Acetyl-CoA + Hexanoate (n-C6:0) => Acetate + Hexanoyl-CoA (n-C6:0CoA)  (cytosol)
   Genes: WP_042274709.1 and WP_042277110.1

47. Ketoinositol reductase (INOSR)
   Myo-Inositol + NADP+ <=> H+ + NADPH + 2-Inosose  (cytosol)
   Genes: WP_042273144.1

48. B-galactosidase (LACZ), EC 3.2.1.23
   H2O + Lactose => D-Galactose + D-Glucose  (cytosol)
   Genes: WP_042272417.1

49. B-galactosidase (LACZpp), EC 3.2.1.23
   H2O + Lactose => D-Galactose + D-Glucose  (periplasm)
   Genes: WP_042276340.1

50. Maltodextrin glucosidase (maltoheptaose) (MLTG5), EC 3.2.1.20
   H2O + Maltoheptaose => D-Glucose + Maltohexaose  (cytosol)
   Genes: WP_042273672.1 or WP_042273673.1

51. Maltodextrin glucosidase (maltohexaose) (MLTG4), EC 3.2.1.20
   H2O + Maltohexaose => D-Glucose + Maltopentaose  (cytosol)
   Genes: WP_042273672.1 or WP_042273673.1

52. Maltodextrin glucosidase (maltopentaose) (MLTG3), EC 3.2.1.74
   H2O + Maltopentaose => D-Glucose + Maltotetraose  (cytosol)
   Genes: WP_042273672.1 or WP_042273673.1

53. Maltodextrin glucosidase (maltotetraose) (MLTG2)
   H2O + Maltotetraose => D-Glucose + Maltotriose  (cytosol)
   Genes: WP_042273672.1 or WP_042273673.1

54. Maltodextrin glucosidase (maltotriose) (MLTG1), EC 3.2.1.20
   H2O + Maltotriose => D-Glucose + Maltose  (cytosol)
   Genes: WP_042273672.1 or WP_042273673.1

55. Methylmalonyl-CoA mutase (MMM2), EC 5.4.99.2
   Succinyl-CoA => (R)-Methylmalonyl-CoA  (cytosol)
   Genes: WP_042273757.1 and WP_042273758.1

56. Methylmalonyl-CoA epimerase (MME), EC 5.1.99.1
   (R)-Methylmalonyl-CoA <=> (S)-Methylmalonyl-CoA  (cytosol)
   Genes: WP_042273761.1

57. Methylmalonyl-CoA decarboxylase (MMCD), EC 4.1.1.9
   H+ + (S)-Methylmalonyl-CoA => CO2 + Propanoyl-CoA  (cytosol)

58. Pyruvate synthase (POR3b)
   2-Oxobutanoate + CoA + Ferredoxin (oxidized form 4:2) <=> CO2 + H+ + Propanoyl-CoA + Ferredoxin (reduced form 4:2)  (cytosol)
   Genes: WP_042277557.1 and WP_042277559.1 and WP_042277562.1 and WP_042277564.1

59. 4-methyl-2-oxopentaoate dehydrogenase (ferredoxin) (VOR1b)
   4-Methyl-2-oxopentanoate + CoA + Ferredoxin (oxidized form 4:2) <=> CO2 + H+ + Isovaleryl-CoA + Ferredoxin (reduced form 4:2)  (cytosol)
   Genes: WP_042277557.1 and WP_042277559.1 and WP_042277562.1 and WP_042277564.1

60. 3-methyl-2-oxobutanoate dehydrogenase (ferredoxin) (VOR2b)
   3-Methyl-2-oxobutanoate + CoA + Ferredoxin (oxidized form 4:2) <=> CO2 + H+ + Isobutyryl-CoA + Ferredoxin (reduced form 4:2)  (cytosol)
   Genes: WP_042277557.1 and WP_042277559.1 and WP_042277562.1 and WP_042277564.1

61. 3-methyl-2-oxopentanoate dehydrogenase (ferredoxin) (VOR3b)
   (S)-3-Methyl-2-oxopentanoate + CoA + Ferredoxin (oxidized form 4:2) <=> CO2 + H+ + 2-Methylbutanoyl-CoA + Ferredoxin (reduced form 4:2)  (cytosol)
   Genes: WP_042277557.1 and WP_042277559.1 and WP_042277562.1 and WP_042277564.1

62. Phosphate acetyltransferase (PTA2), EC 2.3.1.8
   Phosphate + Propanoyl-CoA => CoA + Propanoyl phosphate  (cytosol)

63. Propionate kinase (PPAKr), EC 2.7.2.15
   ADP + Propanoyl phosphate <=> ATP + Propionate (n-C3:0)  (cytosol)
   Genes: WP_042271807.1

64. Acetate-CoA ligase (ADP-forming) (ACCOAL), EC 6.2.1.13
   ATP + CoA + Propionate (n-C3:0) => ADP + Phosphate + Propanoyl-CoA  (cytosol)

65. D-mannonate hydrolyase (MNNH), EC 4.2.1.8
   D-Mannonate => 2-Dehydro-3-deoxy-D-gluconate + H2O  (cytosol)
   Genes: WP_042276292.1

66. 2-dehydro-3-deoxygluconokinase (DDGLK), EC 2.7.1.45
   2-Dehydro-3-deoxy-D-gluconate + ATP => 2-Dehydro-3-deoxy-D-gluconate 6-phosphate + ADP + H+  (cytosol)
   Genes: WP_042276290.1

67. 2-Oxobutanoate formate lyase (OBTFL), EC 2.3.1.54
   2-Oxobutanoate + CoA => Formate + Propanoyl-CoA  (cytosol)
   Genes: WP_042276880.1 or (WP_042273922.1 and WP_052356676.1) or (WP_042276880.1 and WP_042276883.1)

68. Phosphofructokinase (PFK_2), EC 2.7.1.56
   ATP + D-Tagatose 6-phosphate => ADP + H+ + D-Tagatose 1,6-biphosphate  (cytosol)
   Genes: WP_042274278.1

69. Phosphoglycolate phosphatase (PGLYCP), EC 3.1.3.18
   2-Phosphoglycolate + H2O => Glycolate + Phosphate  (cytosol)
   Genes: WP_042273896.1 or WP_042274098.1

70. Phosphomannomutase (PMANM), EC 5.4.2.8
   D-Mannose 1-phosphate <=> D-Mannose 6-phosphate  (cytosol)
   Genes: WP_042271308.1

71. Mannose 6-phosphate phosphatase (MN6PP)
   H2O + D-Mannose 6-phosphate => D-Mannose + Phosphate  (cytosol)
   Genes: WP_042271352.1

72. Hexokinase (D-mannose:ATP) (HEX4), EC 2.7.1.7
   ATP + D-Mannose => ADP + H+ + D-Mannose 6-phosphate  (cytosol)

73. Sucrose hydrolyzing enzyme (SUCR), EC 3.2.1.48
   H2O + Sucrose => D-Fructose + D-Glucose  (cytosol)
   Genes: WP_042271839.1 or WP_042273673.1 or WP_042278358.1

74. Tartronate semialdehyde reductase (TRSARr), EC 1.1.1.60
   2-Hydroxy-3-oxopropanoate + H+ + NADH <=> (R)-Glycerate + NAD+  (cytosol)

75. Uridine hydrolase (URIH), EC 3.2.2.3
   H2O + Uridine => D-Ribose + Uracil  (cytosol)
   Genes: WP_042275242.1

76. Glycerol-3-phosphatase (G3PT), EC 3.1.3.21
   Glycerol 3-phosphate + H2O => Glycerol + Phosphate  (cytosol)
   Genes: WP_042271352.1

77. Glycerol dehydrogenase (GLYCDx), EC 1.1.1.6
   Glycerol + NAD+ => Dihydroxyacetone + H+ + NADH  (cytosol)
   Genes: WP_042274320.1

78. Glycerol kinase (GLYK), EC 2.7.1.30
   ATP + Glycerol => ADP + Glycerol 3-phosphate + H+  (cytosol)
   Genes: WP_042274094.1

Genes: WP_071162440.1, WP_042275062.1, WP_042276285.1, WP_042273344.1, WP_042277833.1, WP_042274709.1, WP_042277110.1, WP_042273110.1, WP_042277825.1, WP_052356672.1, WP_042273708.1, WP_042274946.1, WP_042275947.1, WP_042276981.1, WP_042277345.1, WP_042271562.1, WP_042272999.1, WP_042274875.1, WP_042277777.1, WP_042277872.1, WP_052356471.1, WP_042275242.1, WP_042276290.1, WP_042273479.1, WP_042273546.1, WP_042271450.1, WP_042271352.1, WP_042271839.1, WP_042278358.1, WP_042273215.1, WP_042271617.1, WP_042277823.1, WP_042273829.1, WP_042274320.1, WP_042274094.1, WP_042276294.1, WP_042271842.1, WP_042273144.1, WP_042272417.1, WP_042276340.1, WP_042274093.1, WP_042272009.1, WP_042273672.1, WP_042273673.1, WP_042273761.1, WP_042273757.1, WP_042273758.1, WP_042276292.1, WP_042276880.1, WP_042273922.1, WP_052356676.1, WP_042276883.1, WP_042274278.1, WP_042273896.1, WP_042274098.1, WP_042273300.1, WP_042276198.1, WP_042271308.1, WP_042277557.1, WP_042277559.1, WP_042277562.1, WP_042277564.1, WP_042271807.1, WP_042271910.1, WP_042271160.1, WP_042271196.1, WP_042273832.1, WP_081712115.1